# Cardiolipin Biosynthesis CL(i-12:0/i-24:0/a-21:0/i-22:0) (SMP0054703, PW055611)

Organism: Homo sapiens
Category: Disease

## Summary
Cardiolipin (CL) is an important component of the inner mitochondrial membrane where it constitutes about 20% of the total lipid composition. It is essential for the optimal function of numerous enzymes that are involved in mitochondrial energy metabolism. (Wikipedia) Cardiolipin biosynthesis occurs mainly in the mitochondria, but there also exists an alternative synthesis route for CDP-diacylglycerol that takes place in the endoplasmic reticulum. This second route may supplement this pathway. All membrane-localized enzymes are coloured dark green in the image. First, dihydroxyacetone phosphate (or glycerone phosphate) from glycolysis is used by the cytosolic enzyme glycerol-3-phosphate dehydrogenase [NAD(+)] to synthesize sn-glycerol 3-phosphate. Second, the mitochondrial outer membrane enzyme glycerol-3-phosphate acyltransferase esterifies an acyl-group to the sn-1 position of sn-glycerol 3-phosphate to form 1-acyl-sn-glycerol 3-phosphate (lysophosphatidic acid or LPA). Third, the enzyme 1-acyl-sn-glycerol-3-phosphate acyltransferase converts LPA into phosphatidic acid (PA or 1,2-diacyl-sn-glycerol 3-phosphate) by esterifying an acyl-group to the sn-2 position of the glycerol backbone. PA is then transferred to the inner mitochondrial membrane to continue cardiolipin synthesis. Fourth, magnesium-dependent phosphatidate cytidylyltransferase catalyzes the conversion of PA into CDP-diacylglycerol. Fifth, CDP-diacylglycerol--glycerol-3-phosphate 3-phosphatidyltransferase synthesizes phosphatidylglycerophosphate (PGP). Sixth, phosphatidylglycerophosphatase and protein-tyrosine phosphatase dephosphorylates PGP to form phosphatidylglycerol (PG). Last, cardiolipin synthase catalyzes the synthesis of cardiolipin by transferring a phosphatidyl group from a second CDP-diacylglycerol to PG. It requires a divalent metal cation cofactor. Newly synthesized cardiolipins undergo remodeling, a process carried out by the enzyme tafazzin. A mutated tafazzin gene disrupts this post-synthetic remodeling and causes Barth syndrome (BTHS), an X-linked human disease (PMID: 16973164). BTHS patients seem to lack acyl specificity and consequently, many potential cardiolipin species can exist (PMID: 16226238).

## Proteins
Phosphatidate cytidylyltransferase 2 (CDS2, O95674); Cardiolipin synthase (CRLS1, Q9UJA2); CDP-diacylglycerol--glycerol-3-phosphate 3-phosphatidyltransferase, mitochondrial (PGS1, Q32NB8); Glycerol-3-phosphate acyltransferase 1, mitochondrial (GPAM, Q9HCL2); Glycerol-3-phosphate dehydrogenase [NAD(+)], cytoplasmic (GPD1, P21695); Phosphatidylglycerophosphatase and protein-tyrosine phosphatase 1 (PTPMT1, Q8WUK0); 1-acyl-sn-glycerol-3-phosphate acyltransferase epsilon (AGPAT5, Q9NUQ2)

## Metabolites
CDP-DG(a-21:0/i-22:0); CDP-DG(i-12:0/i-24:0); CL(i-12:0/i-24:0/a-21:0/i-22:0); Coenzyme A; Cytidine monophosphate; Cytidine triphosphate; Dihydroxyacetone phosphate; Glycerol 3-phosphate; Hydrogen Ion; Isododecanoyl-CoA; Isotetracosanoyl-CoA; LPA(i-12:0/0:0); NAD; NADH; PA(i-12:0/i-24:0); PG(i-12:0/i-24:0); PGP(i-12:0/i-24:0); Phosphate; Pyrophosphate; Water

## Steps
1. NADH + Dihydroxyacetone phosphate + Hydrogen Ion => NAD + Glycerol 3-phosphate; enzyme: Glycerol-3-phosphate dehydrogenase [NAD(+)], cytoplasmic (GPD1)
2. Isododecanoyl-CoA + Glycerol 3-phosphate => Coenzyme A + LPA(i-12:0/0:0); enzyme: Glycerol-3-phosphate acyltransferase 1, mitochondrial (GPAM)
3. LPA(i-12:0/0:0) + Isotetracosanoyl-CoA => Coenzyme A + PA(i-12:0/i-24:0); enzyme: 1-acyl-sn-glycerol-3-phosphate acyltransferase epsilon (AGPAT5)
4. PA(i-12:0/i-24:0) + Cytidine triphosphate => CDP-DG(i-12:0/i-24:0) + Pyrophosphate; enzyme: Phosphatidate cytidylyltransferase 2 (CDS2); EC 2.7.7.41
5. CDP-DG(i-12:0/i-24:0) + Glycerol 3-phosphate => Cytidine monophosphate + PGP(i-12:0/i-24:0); enzyme: CDP-diacylglycerol--glycerol-3-phosphate 3-phosphatidyltransferase, mitochondrial (PGS1); EC 2.7.8.5
6. Water + PGP(i-12:0/i-24:0) => PG(i-12:0/i-24:0) + Phosphate; enzyme: Phosphatidylglycerophosphatase and protein-tyrosine phosphatase 1 (PTPMT1)
7. PG(i-12:0/i-24:0) + CDP-DG(a-21:0/i-22:0) => Cytidine monophosphate + CL(i-12:0/i-24:0/a-21:0/i-22:0); enzyme: Cardiolipin synthase (CRLS1)

## Linked pathways
Glycolysis via Dihydroxyacetone phosphate

## References
PMID 16678169, PMID 21173190, PMID 22409430, PMID 18238778, PMID 16460752, PMID 24549054, PMID 7772607, PMID 14702039, PMID 17974005